One subsystem of Path2Models BMID000000141785, a genome-scale metabolic model of Arthrobacter sp. (strain FB24): 1 reaction and 3 genes.
The model assigns no subsystems; reactions are grouped by the KEGG pathway of their KEGG reaction, so a group may be only a fragment of its pathway. Arrows are two-way because the pipeline did not curate directions.

1. Linoleoyl-CoA,hydrogen-donor:oxygen oxidoreductase, EC 1.14.19.-, 1.14.19.3
   2 H2O + gamma-linolenate + an oxidized electron acceptor <=> AH2 + linoleate + dioxygen  (intracellular)
   Genes: Arth_0195 or MetaCyc_GHIF_200_MONOMER or MetaCyc_GHIF_1527_MONOMER

Genes: Arth_0195, MetaCyc_GHIF_200_MONOMER, MetaCyc_GHIF_1527_MONOMER

Subsystem: Linoleic acid metabolism